Cardiolipin Biosynthesis CL(a-15:0/i-15:0/a-17:0/i-21:0) (SMP0564045)

Organism: Bos taurus
Category: Metabolite Pathway / Metabolic
Propagated by homology from SMP0400618

Summary
Cardiolipin (CL) is an important component of the inner mitochondrial membrane where it constitutes about 20% of the total lipid composition. It is essential for the optimal function of numerous enzymes that are involved in mitochondrial energy metabolism (Wikipedia). Cardiolipin biosynthesis occurs mainly in the mitochondria, but there also exists an alternative synthesis route for CDP-diacylglycerol that takes place in the endoplasmic reticulum. This second route may supplement this pathway. All membrane-localized enzymes are coloured dark green in the image. First, dihydroxyacetone phosphate (or glycerone phosphate) from glycolysis is used by the cytosolic enzyme glycerol-3-phosphate dehydrogenase [NAD(+)] to synthesize sn-glycerol 3-phosphate. Second, the mitochondrial outer membrane enzyme glycerol-3-phosphate acyltransferase esterifies an acyl-group to the sn-1 position of sn-glycerol 3-phosphate to form 1-acyl-sn-glycerol 3-phosphate (lysophosphatidic acid or LPA). Third, the enzyme 1-acyl-sn-glycerol-3-phosphate acyltransferase converts LPA into phosphatidic acid (PA or 1,2-diacyl-sn-glycerol 3-phosphate) by esterifying an acyl-group to the sn-2 position of the glycerol backbone. PA is then transferred to the inner mitochondrial membrane to continue cardiolipin synthesis. Fourth, magnesium-dependent phosphatidate cytidylyltransferase catalyzes the conversion of PA into CDP-diacylglycerol. Fifth, CDP-diacylglycerol--glycerol-3-phosphate 3-phosphatidyltransferase synthesizes phosphatidylglycerophosphate (PGP). Sixth, phosphatidylglycerophosphatase and protein-tyrosine phosphatase dephosphorylates PGP to form phosphatidylglycerol (PG). Last, cardiolipin synthase catalyzes the synthesis of cardiolipin by transferring a phosphatidyl group from a second CDP-diacylglycerol to PG. It requires a divalent metal cation cofactor.

Reactions among these elements
1. Dihydroxyacetone phosphate + NADH => Glycerol 3-phosphate + NAD; enzyme: Glycerol-3-phosphate dehydrogenase [NAD(+)], cytoplasmic (GPD1)

Proteins
Glycerol-3-phosphate dehydrogenase [NAD(+)], cytoplasmic (GPD1, Q5EA88); Glycerol-3-phosphate dehydrogenase [NAD(+)], cytoplasmic (GPD1, Q2HJE6); Phosphatidate cytidylyltransferase 2 (CDS2, A0JNC1); CDP-diacylglycerol--glycerol-3-phosphate 3-phosphatidyltransferase, mitochondrial (PGS1, Q2KJ28); Glycerol-3-phosphate acyltransferase; 1-Acyl-sn-glycerol-3-phosphate acyltransferase epsilon; Phosphatidylglycerophosphatase and protein-tyrosine phosphatase 1; Cardiolipin synthase

Genes in the diagram
GPAM, AGPAT4, PTPMT1, CRLS1

Metabolites
Anteisopentadecanoyl-CoA; CDP-DG(a-15:0/i-15:0); CDP-DG(a-17:0/i-21:0); Coenzyme A; Cytidine monophosphate; Cytidine triphosphate; Dihydroxyacetone phosphate; Glycerol 3-phosphate; Hydrogen Ion; Isopentadecanoyl-CoA; NAD; NADH; PG(16:0/16:0); Phosphate; Pyrophosphate; Water

References
PMID 16305752, PMID 16276094, PMID 19393038